Campylobacter jejuni subsp. jejuni CF93-6 (ModelSEED/ProjectNotebooks), a genome-scale metabolic model of Campylobacter jejuni subsp. jejuni: subsystems with one or two reactions
The model file names no subsystems; reactions are grouped by the subsystem or pathway that their identifiers have in BiGG, VMH, KEGG or MetaCyc, so a group may be only a fragment of its pathway.

Lysine degradation
1. 6-Amino-2-oxohexanoate cyclation
   2-Oxo-6-aminocaproate => delta1-Piperideine-2-carboxylate + H2O + H+  (cytosol)
   Genes: none (spontaneous)
2. L-Lysine carboxy-lyase, EC 4.1.1.18
   L-Lysine + H+ => CO2 + Cadaverine  (cytosol)
   Genes: peg_962

L-lysine biosynthesis I
1. L-Aspartate-4-semialdehyde hydro-lyase (adding pyruvate and, EC 4.2.1.52
   Pyruvate + L-Aspartate4-semialdehyde => 2 H2O + Dihydrodipicolinate + H+  (cytosol)
   Genes: peg_919

Methane metabolism
1. D-Fructose-1,6-bisphosphate D-glyceraldehyde-3-phosphate-lyase, EC 4.1.2.13
   D-fructose-1,6-bisphosphate <=> Glyceraldehyde3-phosphate + Glycerone-phosphate  (cytosol)
   Genes: peg_280
2. D-Fructose-1,6-bisphosphate 1-phosphohydrolase, EC 3.1.3.11
   H2O + D-fructose-1,6-bisphosphate => Phosphate + H+ + D-fructose-6-phosphate  (cytosol)
   Genes: peg_886

Carbon fixation in photosynthetic organisms
1. D-Fructose 6-phosphate:D-glyceraldehyde-3-phosphate glycolaldehyde, EC 2.2.1.1
   Glyceraldehyde3-phosphate + D-fructose-6-phosphate <=> D-Xylulose5-phosphate + D-Erythrose4-phosphate  (cytosol)
   Genes: peg_1479
2. Sedoheptulose 1,7-bisphosphate D-glyceraldehyde-3-phosphate-lyase, EC 4.1.2.-, 4.1.2.13
   Sedoheptulose 1,7-bisphosphate <=> D-Erythrose4-phosphate + Glycerone-phosphate  (cytosol)
   Genes: peg_280

Tropane, piperidine and pyridine alkaloid biosynthesis
1. 2-Aminoadipate 6-semialdehyde, EC 1.4.1.18
   2-Aminoadipate 6-semialdehyde => H2O + delta1-Piperideine-6-L-carboxylate + H+  (cytosol)
   Genes: none (spontaneous)

rubber biosynthesis
1. Farnesyl diphosphate:Isopentenyl diphosphate farnesyl transferase, EC 2.5.1.-
   Isopentenyldiphosphate + Farnesyldiphosphate => PPi + trans,trans,cis-Geranylgeranyl diphosphate  (cytosol)
   Genes: peg_903

Glycerolipid metabolism
1. Glycerol:NAD+ oxidoreductase, EC 1.1.1.-, 1.1.1.1, 1.1.1.21
   NAD + Glycerol <=> NADH + H+ + D-Glyceraldehyde  (cytosol)
   Genes: peg_1575

Taurine and hypotaurine metabolism
1. Acetyl-CoA:orthophosphate acetyltransferase, EC 2.3.1.8
   Acetyl-CoA + Phosphate + H+ <=> CoA + Acetylphosphate  (cytosol)
   Genes: peg_191
2. ATP:acetate phosphotransferase, EC 2.7.2.1, 2.7.2.15
   Acetate + ATP + H+ <=> ADP + Acetylphosphate  (cytosol)
   Genes: peg_190

molybdenum cofactor biosynthesis
1. molybdate transport via ABC system, EC 3.6.3.29, 3.A.1.8.-
   H2O [cytosol] + ATP [cytosol] + Molybdate [extracellular space] => Phosphate [cytosol] + ADP [cytosol] + H+ [cytosol] + Molybdate [cytosol]
   Genes: peg_584 or peg_585 or peg_587

Galactose metabolism
1. UDPglucose 4-epimerase, EC 5.1.3.2
   UDP-glucose <=> UDP-galactose  (cytosol)
   Genes: peg_84 or peg_348
2. UDP-D-galactopyranose furanomutase, EC 5.4.99.9
   UDP-galactose <=> UDP-D-galacto-1,4-furanose  (cytosol)
   Genes: peg_1679

L-leucine degradation I
1. 4-Methyl-2-oxopentanoate:NAD+ oxidoreductase, EC 1.2.1.25
   NAD + CoA + 4MOP <=> Isovaleryl-CoA + CO2 + NADH  (cytosol)
   Genes: GAP

beta-Alanine metabolism
1. L-Aspartate 1-carboxy-lyase, EC 4.1.1.11, 4.1.1.15
   L-Aspartate + H+ => beta-Alanine + CO2  (cytosol)
   Genes: peg_580
2. (R)-Pantoate:beta-alanine ligase (AMP-forming), EC 6.3.2.1
   beta-Alanine + ATP + Pantoate => AMP + PAN + PPi  (cytosol)
   Genes: peg_581

Lipid A-core biosynthesis (E. coli K-12)
1. heptosyltransferase I (LPS core synthesis), EC 2.4.-.-
   kdo2-lipid a + ADP-L-glycero-D-manno-heptose <=> ADP + heptosyl-kdo2-lipidA  (cytosol)
   Genes: peg_82
2. heptosyltransferase II (LPS core synthesis), EC 2.-.-.-
   heptosyl-kdo2-lipidA + ADP-L-glycero-D-manno-heptose <=> ADP + heptosyl-heptosyl-kdo2-lipidA  (cytosol)
   Genes: peg_68

TCA cycle VII (acetate-producers)
1. Malate dehydrogenase (ubiquinone 8 as acceptor), EC 1.1.5.4, 1.1.99.16
   L-Malate + Ubiquinone-8 <=> Oxaloacetate + Ubiquinol-8  (cytosol)
   Genes: peg_696

ophiobolin F biosynthesis
1. GGTT, EC 2.5.1.81
   Isopentenyldiphosphate + Geranylgeranyl diphosphate => pendp + PPi  (cytosol)
   Genes: peg_529 or peg_1480

superpathway of histidine, purine, and pyrimidine biosynthesis
1. dihydoorotic acid dehydrogenase (quinone8), EC 1.3.3.1, 1.3.5.2
   S-Dihydroorotate + Ubiquinone-8 => Orotate + Ubiquinol-8  (cytosol)
   Genes: peg_921

superpathway of chorismate metabolism
1. 1,4-dihydroxy-2-naphthoate octaprenyltransferase, EC 2.5.1.74
   Farnesylfarnesylgeraniol + H+ + 1-4-Dihydroxy-2-naphthoate => CO2 + 2-Demethylmenaquinol 8 + PPi  (cytosol)
   Genes: INITIAL
2. GTP 7,8-8,9-dihydrolase, EC 3.5.4.16
   H2O + GTP => 7,8-Dihydroneopterin 3'-triphosphate + Formate + H+  (cytosol)
   Genes: peg_1330

D-Alanine metabolism
1. L-Alanine racemase, EC 5.1.1.1
   L-Alanine <=> D-Alanine  (cytosol)
   Genes: peg_829
2. D-AlanineD-Alanine ligase (ADP-forming), EC 6.3.2.4
   2 D-Alanine + ATP => Phosphate + ADP + Ala-Ala + H+  (cytosol)
   Genes: peg_928

Glycerophospholipid metabolism
1. sn-Glycerol-3-phosphate:NADP+ 2-oxidoreductase, EC 1.1.1.94
   Glycerol-3-phosphate + NADP <=> Glycerone-phosphate + NADPH + H+  (cytosol)
   Genes: peg_22
2. sn-Glycerol-3-phosphate:NAD+ 2-oxidoreductase, EC 1.1.1.8, 1.1.1.94
   NAD + Glycerol-3-phosphate <=> NADH + Glycerone-phosphate + H+  (cytosol)
   Genes: peg_22

aerobic respiration I (cytochrome c)
1. succinate dehydrogenase (irreversible), EC 1.3.5.1, 1.3.99.1
   Ubiquinone-8 + Succinate <=> Fumarate + Ubiquinol-8  (cytosol)
   Genes: peg_738 or peg_712 or peg_713 or peg_737

superoxide radicals degradation
1. Superoxide:superoxide oxidoreductase, EC 1.15.1.1
   2 O2- => H2O2 + O2  (cytosol)
   Genes: peg_1305

Glutathione metabolism
1. membrane alanyl aminopeptidase, EC 3.4.11.1, 3.4.11.2, 3.4.11.23
   H2O + Cys-Gly <=> L-Cysteine + Glycine  (cytosol)
   Genes: peg_1473 or peg_1731 or peg_1702

superpathway of phospholipid biosynthesis I (bacteria)
1. stearoyl-glycerol-3-phosphate O-acyltransferase, EC 2.3.1.15
   Glycerol-3-phosphate + strcoa => 1-octadecanoyl-sn-glycerol 3-phosphate + CoA  (cytosol)
   Genes: peg_660 and peg_633

S-adenosyl-L-methionine cycle I
1. S-(5-deoxy-D-ribos-5-yl)-L-homocysteine homocysteine-lyase, EC 4.4.1.21
   S-Ribosylhomocysteine <=> 4-5-dihydroxy-2-3-pentanedione + Homocysteine  (cytosol)
   Genes: peg_20

superpathway of (Kdo)2-lipid A biosynthesis
1. D-Arabinose-5-phosphate ketol-isomerase, EC 5.3.1.13
   D-Arabinose5-phosphate <=> D-Ribulose5-phosphate  (cytosol)
   Genes: GAP

Carbon fixation pathways in prokaryotes
1. Succinate:(acceptor) oxidoreductase, EC 1.3.99.1
   FAD + Succinate <=> Fumarate + FADH2  (cytosol)
   Genes: peg_738 or peg_712 or peg_713 or peg_737

Phenylalanine metabolism
1. L-Phenylalanine:2-oxoglutarate aminotransferase, EC 2.6.1.1, 2.6.1.5, 2.6.1.57
   2-Oxoglutarate + L-Phenylalanine <=> L-Glutamate + Phenylpyruvate  (cytosol)
   Genes: peg_338 or peg_339 or peg_337 or peg_601

ATP biosynthesis
1. ATP synthase (four protons for one ATP), EC 3.6.3.14, 7.1.2.2
   4 H+ [extracellular space] + Phosphate [cytosol] + ADP [cytosol] <=> H2O [cytosol] + ATP [cytosol] + 3 H+ [cytosol]
   Genes: peg_1242 and peg_1241 and peg_1240 and peg_14 and peg_1244 and peg_1695 and peg_1243 and peg_1239

(aminomethyl)phosphonate degradation
1. Pyrophosphate phosphohydrolase, EC 3.6.1.1
   H2O + PPi => 2 Phosphate + 2 H+  (cytosol)
   Genes: peg_240

aminopropanol phosphate biosynthesis II
1. L-2-amino-3-oxobutanoate decarboxylation (spontaneous)
   L-2-Amino-acetoacetate + H+ => CO2 + Aminoacetone  (cytosol)
   Genes: none (spontaneous)

1,3-propanediol biosynthesis (engineered)
1. D-glucose transport in via proton symport
   H+ [extracellular space] + D-Glucose [extracellular space] <=> D-Glucose [cytosol] + H+ [cytosol]
   Genes: peg_790

L-isoleucine degradation I
1. (S)-3-methyl-2-oxopentanoate:NAD+ 2-oxidoreductase, EC 1.2.1.-, 1.2.1.25
   3MOP + NAD + CoA <=> CO2 + NADH + 2-Methylbutyryl-CoA  (cytosol)
   Genes: GAP